AGORA 1.03 Porphyromonas uenonis 60-3: Histidine metabolism
Organism: Porphyromonas uenonis 60-3
4 reactions and 5 genes.

reaction | equation | compartment | EC | gene rule | PMID
Histidase | L-histidine -> Ammonium + Urocanate | cytosol | - | g.2611.peg.1170 | -
Urocanase | H2O + Urocanate -> 4-Imidazolone-5-propanoate | cytosol | 4.2.1.49 | g.2611.peg.717 | -
Imidazolonepropionase | 4-Imidazolone-5-propanoate + H2O -> N-Formimidoyl-L-glutamate + H+ | cytosol | 3.5.2, 3.5.2.7 | ((g.2611.peg.1195)) or ((g.2611.peg.1250)) | -
formimidoylglutamase | N-Formimidoyl-L-glutamate + H2O + H+ -> Formamide + L-glutamate(1-) | cytosol | 3.5.3.8 | g.2611.peg.537 | -

Genes: g.2611.peg.537, g.2611.peg.1170, g.2611.peg.1195, g.2611.peg.1250, g.2611.peg.717